rc_C_griseus (natJimenez/eukaryo_methods): One carbon pool by folate
Organism: an organism or community that the file does not name
19 reactions and 14 genes.
The model file names no subsystems; reactions are grouped by the subsystem or pathway that their identifiers have in BiGG, VMH, KEGG or MetaCyc, so a group may be only a fragment of its pathway.

1. 5,10-methylenetetrahydrofolate reductase;methylene tetrahydrofolate reductase (1.5.1.20_RXN), EC 1.5.1.20
   METHYLENE-THF-GLU-N + NADH + H+ → 5-METHYL-THF-GLU-N + NAD+  (system)
   Genes: EGW12941.1
   KEGG R07168

2. dihydrofolate reductase (DIHYDROFOLATEREDUCT_RXN), EC 1.5.1.3
   DIHYDROFOLATE-GLU-N + NADPH + H+ → NADP+ + THF-GLU-N  (system)
   Genes: EGW11504.1
   Rhea 15011; KEGG R00939

3. 10-formyltetrahydrofolate dehydrogenase (FORMYLTETRAHYDROFOLATE_DEHYDROGENASE_RXN), EC 1.5.1.6
   FORMYL-THF-GLU-N + NADP+ + H2O ⇌ CO2 + NADPH + H+ + THF-GLU-N  (system)
   Genes: EGV93843.1 or EGV97701.1
   Rhea 10180; KEGG R00941

4. formate--tetrahydrofolate ligase;formyltetrahydrofolate synthetase;formate:tetrahydrofolate ligase;formate:tetrahydropteroylpolyglutamate ligase;formate-tetrahydrofolate ligase (FORMATETHFLIG_RXN), EC 6.3.4.3
   ATP + formate + THF-GLU-N ⇌ ADP + FORMYL-THF-GLU-N + phosphate  (system)
   Genes: EGV95936.1 or EGV99765.1
   Rhea 20224; KEGG R00943

5. methenyltetrahydrofolate cyclohydrolase;methenyl tetrahydrofolate cyclohydrolase;5,10-methenyl-tetrahydropteroyl-[gamma-Glu] 5-hydrolase (decyclizing);5,10-methenyltetrahydrofolate 5-hydrolase (decyclizing) (METHENYLTHFCYCLOHYDRO_RXN), EC 3.5.4.9
   5-10-METHENYL-THF-GLU-N + H2O ⇌ FORMYL-THF-GLU-N + H+  (system)
   Genes: EGV95936.1 or EGV99765.1 or EGW01003.1 or EGW09962.1 or EGW10951.1
   Rhea 23703; KEGG R01655

6. 10-formyltetrahydrofolate:L-methionyl-tRNAfMet N-formyltransferase (METHIONYL_TRNA_FORMYLTRANSFERASE_RXN), EC 2.1.2.9
   FORMYL-THF-GLU-N + L-methionyl-tRNAfmet → N-formyl-L-methionyl-tRNAfmet + H+ + THF-GLU-N  (system)
   Genes: EGW10985.1
   Rhea 24381; KEGG R03940

7. formimidoyltetrahydrofolate cyclodeaminase (4.3.1.4_RXN), EC 4.3.1.4
   CPD-671 + 2 H+ ⇌ 5-10-METHENYL-THF-GLU-N + ammonium  (system)
   Genes: EGV98033.1
   Rhea 22736; KEGG R02302

8. NADP-dependent methylenetetrahydrofolate dehydrogenase;NADP+-dependent methylenetetrahydrofolate dehydrogenase;NADP-dependent methylene tetrahydrofolate dehydrogenase;5,10-methylenetetrahydrofolate:NADP+ oxidoreductase (METHYLENETHFDEHYDROG_MNXM5_RXN), EC 1.5.1.5
   METHYLENE-THF-GLU-N + NADP+ ⇌ 5-10-METHENYL-THF-GLU-N + NADPH  (system)
   Genes: EGV95936.1 or EGV99765.1
   Rhea 22815; KEGG R01220

9. 5,10-methenyltetrahydrofolate hydrolase (RXN_MNXM199~)
   5-10-METHENYL-THF-GLU-N + H2O → N5-Formyl-THF-Glu-N + H+  (system)
   Genes: EGW08938.1
   Rhea 34768; KEGG R02300

10. 5-formyltetrahydrofolate cycloligase;5-formyltetrahydrofolate cyclo-ligase;5,10-methenyltetrahydrofolate synthetase (5_FORMYL_THF_CYCLO_LIGASE_RXN), EC 6.3.3.2
   ATP + N5-Formyl-THF-Glu-N → 5-10-METHENYL-THF-GLU-N + ADP + phosphate  (system)
   Genes: EGV94500.1
   Rhea 10489; KEGG R02301

11. methylenetetrahydrofolate dehydrogenase (1.5.1.15_RXN), EC 1.5.1.15
   METHYLENE-THF-GLU-N + NAD+ → 5-10-METHENYL-THF-GLU-N + NADH  (system)
   Genes: EGW01003.1 or EGW09962.1 or EGW10951.1
   Rhea 22893; KEGG R01218

12. 5-methyltetrahydrofolate:NADP+ oxidoreductase (MNXR145718), EC 1.5.1.20, 1.5.1.53
   5-methyltetrahydropteroyl mono-L-glutamate + NADP+ ⇌ 5,10-methylenetetrahydropteroyl mono-L-glutamate + NADPH + H+  (system)
   Genes: EGW12941.1
   Rhea 19820; KEGG R01224

13. 5-Formyltetrahydrofolate:L-glutamate N-formiminotransferase (MNXR100282), EC 2.1.2.5
   (6S)-5-formyl-tetrahydrofolate mono-L-glutamate + L-glutamate ⇌ N-formyl-L-glutamate + 5,6,7,8-tetrahydrofolate  (system)
   Genes: EGV98033.1
   Rhea 23243; KEGG R03189

14. 5,6,7,8-tetrahydrofolate:NAD+ oxidoreductase (MNXR190916), EC 1.5.1.3
   NAD+ + 5,6,7,8-tetrahydrofolate ⇌ 7,8-dihydrofolate monoglutamate + NADH + H+  (system)
   Genes: EGW11504.1
   KEGG R00936

15. dihydrofolate:NAD+ oxidoreductase (MNXR97399), EC 1.5.1.3
   7,8-dihydrofolate monoglutamate + NAD+ ⇌ Folate + NADH + H+  (system)
   Genes: EGW11504.1
   KEGG R02235

16. 5,6,7,8-tetrahydrofolate:NAD+ oxidoreductase (MNXR104809), EC 1.5.1.3
   2 NAD+ + 5,6,7,8-tetrahydrofolate ⇌ Folate + 2 NADH + 2 H+  (system)
   Genes: EGW11504.1
   KEGG R00937

17. 5,6,7,8-tetrahydrofolate:NADP+ oxidoreductase (MNXR188902), EC 1.5.1.3
   2 NADP+ + 5,6,7,8-tetrahydrofolate ⇌ Folate + 2 NADPH + 2 H+  (system)
   Genes: EGW11504.1
   KEGG R00940

18. dihydrofolate:NADP+ oxidoreductase (MNXR97401), EC 1.5.1.3
   7,8-dihydrofolate monoglutamate + NADP+ ⇌ Folate + NADPH + H+  (system)
   Genes: EGW11504.1
   Rhea 31106; KEGG R02236

19. R04326 (MNXR166698), EC 2.1.2.2
   5,10-methenyltetrahydrofolate mono-L-glutamate + N1-(5-phospho-beta-D-ribosyl)glycinamide + H2O ⇌ N2-formyl-N1-(5-phospho-beta-D-ribosyl)glycinamide + 5,6,7,8-tetrahydrofolate  (system)
   Genes: EGW01485.1
   Rhea 31134; KEGG R04326